Aminosugar metabolism in Enterobacter cloacae subsp cloacae GS1
Subsystem of AGORA2 Enterobacter cloacae subsp cloacae GS1, a genome-scale metabolic model of Enterobacter cloacae subsp cloacae GS1, version 2.01. It holds 14 reactions and 11 genes.

reaction | equation | compartment | EC | gene rule | PMID
Hexosaminidase | N,N-diacetylchitobiose + Water <=> 2 N-acetyl-D-glucosamine | cytosol | 3.2.1.52 | PGS1_22918 | -
N-Acetylglucosamine Kinase | N-acetyl-D-glucosamine + ATP => N-acetyl-D-glucosamine 6-phosphate(2-) + ADP + proton | cytosol | 2.7.1.59 | - | -
N-Acetylglucosamine-6-Phosphate Deacetylase | N-acetyl-D-glucosamine 6-phosphate(2-) + Water => Acetate + D-Glucosamine 6-phosphate | cytosol | 3.5.1.25 | PGS1_08105 | -
Glucosamine-6-Phosphate Deaminase | D-Glucosamine 6-phosphate + Water => D-Fructose 6-phosphate + Ammonium | cytosol | 3.5.99.6 | PGS1_08100 | -
Glutamine-Fructose-6-Phosphate Transaminase | D-Fructose 6-phosphate + L-glutamine => D-Glucosamine 6-phosphate + L-glutamate | cytosol | 2.6.1.16 | 1177927.3.3230.peg | -
N-acetylmannosamine 6-phosphate epimerase | N-acetyl-D-mannosamine 6-phosphate(2-) <=> N-acetyl-D-glucosamine 6-phosphate(2-) | cytosol | 5.1.3.9 | PGS1_21166 | -
Hexokinase (D-Glucosamine:ATP) | ATP + D-Glucosamine => ADP + D-Glucosamine 6-phosphate + proton | cytosol | 2.7.1.1, 2.7.1.8 | - | -
UDP-N-Acetylglucosamine Diphosphorylase | N-Acetyl-D-glucosamine 1-phosphate + proton + UTP => Diphosphate + UDP-N-acetyl-alpha-D-glucosamine(2-) | cytosol | 2.7.7.23 | PGS1_20215 and PGS1_20215 | -
UDP-N-acetylglucosamine 2-epimerase | UDP-N-acetyl-alpha-D-glucosamine(2-) <=> UDP-N-acetyl-D-mannosamine | cytosol | 5.1.3.14 | PGS1_15245 | -
UDP-N-acetyl-D-mannosamine oxidoreductase | Water + 2 Nicotinamide adenine dinucleotide + UDP-N-acetyl-D-mannosamine => 3 proton + 2 Nicotinamide adenine dinucleotide - reduced + UDP-N-acetyl-D-mannosaminouronate | cytosol | 1.1.1.336 | PGS1_15240 | -
UDP-N-acetyl-D-glucosamine 2-epimerase (Hydrolysis) | Water + UDP-N-acetyl-alpha-D-glucosamine(2-) <=> N-acetyl-D-mannosamine + proton + UDP | cytosol | 3.2.1.183, 5.1.3.14, 5.1.3.7 | PGS1_15245 | -
UDP-N-Acetylglucosamine 4-Epimerase | UDP-N-acetyl-alpha-D-glucosamine(2-) <=> UDP-N-acetyl-D-galactosamine(2-) | cytosol | 5.1.3.7 | PGS1_07805 or PGS1_07805 | -
UDP-N-acetylglucosamine acyltransferase | (R)-3-Hydroxytetradecanoyl-[acyl-carrier protein] + UDP-N-acetyl-alpha-D-glucosamine(2-) <=> acyl carrier protein + UDP-3-O-(3-hydroxytetradecanoyl)-N-acetylglucosamine | cytosol | 2.3.1.129 | PGS1_00807 | -
UDP-N-acetylglucosamine 1-carboxyvinyltransferase (EC 2.5.1.7) | Phosphoenolpyruvate + UDP-N-acetyl-alpha-D-glucosamine(2-) <=> hydrogenphosphate + UDP-N-acetyl-3-O-(1-carboxyvinyl)-D-glucosamine | cytosol | 2.5.1.7 | PGS1_18165 | -